AGORA2 Butyricicoccus nov ERR2221182: Citric acid cycle
Organism: Butyricicoccus nov ERR2221182
10 reactions and 8 genes.

1. aconitase (half-reaction A, Citrate hydro-lyase) (ACONTa), EC 4.2.1.3
   Citrate <-> cis-Aconitate + H2O  (cytosol)
   Genes: ERR2221182.contigs.RAST.CDS.1487 and unknown gene

2. aconitase (half-reaction B, Isocitrate hydro-lyase) (ACONTb), EC 4.2.1.3
   cis-Aconitate + H2O <-> Isocitrate  (cytosol)
   Genes: ERR2221182.contigs.RAST.CDS.1487 and unknown gene

3. isocitrate dehydrogenase NAD (ICDHx), EC 1.1.1.41
   Isocitrate + NAD+ <-> 2-Oxoglutarate + CO2 + NADH  (cytosol)
   Genes: ERR2221182.contigs.RAST.CDS.1486

4. Oxaloacetate synthase, reversible (OAASr), EC 2.3.3.1, 2.3.3.3, 4.1.3.7
   Citrate + CoA + H+ <-> Acetyl-CoA + H2O + Oxaloacetate  (cytosol)
   Genes: ERR2221182.contigs.RAST.CDS.1288 or ERR2221182.contigs.RAST.CDS.735

5. succinate dehyrdogenase (SUCD4), EC 1.3.99.1
   FADH2 + Ubiquinone-8 <-> FAD + Ubiquinol-8  (cytosol)
   Genes: ERR2221182.contigs.RAST.CDS.1995 and unknown gene

6. fumarate reductase (FRD2), EC 1.3.99.1
   Fumarate + Menaquinol 8 -> Menaquinone 8 + Succinate  (cytosol)
   Genes: ERR2221182.contigs.RAST.CDS.1995 or (unknown gene and ERR2221182.contigs.RAST.CDS.2234 and unknown genes and ERR2221182.contigs.RAST.CDS.1995)

7. succinate dehydrogenase (SUCD1), EC 1.3.5.2
   FAD + Succinate <-> FADH2 + Fumarate  (cytosol)
   Genes: (unknown gene and ERR2221182.contigs.RAST.CDS.1995 and unknown gene) or ERR2221182.contigs.RAST.CDS.2234

8. fumarate reductase (FRD3), EC 1.3.99.1
   2-Demethylmenaquinol 8 + Fumarate -> 2-Demethylmenaquinone 8 + Succinate  (cytosol)
   Genes: ERR2221182.contigs.RAST.CDS.1995 or unknown genes and ERR2221182.contigs.RAST.CDS.2234 and unknown genes and ERR2221182.contigs.RAST.CDS.1995)

9. succinate dehydrogenase (irreversible) (SUCDi), EC 1.3.5.2
   Ubiquinone-8 + Succinate -> Fumarate + Ubiquinol-8  (cytosol)
   Genes: ERR2221182.contigs.RAST.CDS.1995 or unknown genes and ERR2221182.contigs.RAST.CDS.2234 and unknown gene) or (ERR2221182.contigs.RAST.CDS.1995 and unknown gene)

10. Fumarase (FUM), EC 4.2.1.2
   Fumarate + H2O <-> L-malate  (cytosol)
   Genes: ERR2221182.contigs.RAST.CDS.1334 or ERR2221182.contigs.RAST.CDS.2681